Pathway: Alanine, aspartate and glutamate metabolism - Streptomyces sp. JL2001
KEGG pathway stjl00250
Organism: Streptomyces sp. JL2001 (Prokaryotes > Bacteria > Actinomycetota > Streptomyces)
Genes are placed on KEGG's reference pathway by orthology. The organism may not use every step.
Only part of this genome's gene assignments is listed here.
Class: Metabolism > Amino acid metabolism

GABA (gamma-Aminobutyrate) shunt (module M00027, partly present):
1. L-Glutamate => 4-Aminobutanoate. L-Glutamate <=> 4-Aminobutanoate + CO2 (R00261, EC 4.1.1.15). Catalysed by glutamate decarboxylase: ACE1OA_34755.
2. 4-Aminobutanoate <=> Succinate semialdehyde. 4-Aminobutanoate + 2-Oxoglutarate <=> Succinate semialdehyde + L-Glutamate (R01648, EC 2.6.1.19). Catalysed by 4-aminobutyrate aminotransferase / (S)-3-amino-2-methylpropionate transaminase / 5-aminovalerate transaminase: gabT (ACE1OA_09490).
3. Succinate semialdehyde => Succinate. Reaction R00713 or R00714.

Further reactions:
  L-Glutamate <=> Ammonia + 2-Oxoglutarate. L-Glutamate + NADP+ + H2O <=> 2-Oxoglutarate + Ammonia + NADPH + H+ (R00248, EC 1.4.1.13, 1.4.1.4). Catalysed by glutamate dehydrogenase (NADP+): gdhA (ACE1OA_34325); glutamate synthase (NADPH) large chain: gltB (ACE1OA_25905); glutamate synthase (NADPH) small chain: ACE1OA_25910.
  L-Glutamine + 2-Oxoglutarate => L-Glutamate. 2 L-Glutamate + NADP+ <=> L-Glutamine + 2-Oxoglutarate + NADPH + H+ (R00114, EC 1.4.1.13). Catalysed by glutamate synthase (NADPH) large chain: gltB; glutamate synthase (NADPH) small chain: ACE1OA_25910.
  L-Glutamine => Ammonia + L-Glutamate. L-Glutamine + H2O <=> L-Glutamate + Ammonia (R00256, EC 3.5.1.2, 6.3.5.5). Catalysed by carbamoyl-phosphate synthase large subunit: carB (ACE1OA_28965); carbamoyl-phosphate synthase small subunit: carA (ACE1OA_28960); phosphoribosylformylglycinamidine synthase subunit PurQ / glutaminase: purQ (ACE1OA_16480).
  L-Glutamine => Carbamoyl phosphate. 2 ATP + L-Glutamine + HCO3- + H2O <=> 2 ADP + Orthophosphate + L-Glutamate + Carbamoyl phosphate (R00575, EC 6.3.5.5). Catalysed by carbamoyl-phosphate synthase large subunit: carB; carbamoyl-phosphate synthase small subunit: carA.
  L-Glutamine => D-Glucosamine 6-phosphate. L-Glutamine + D-Fructose 6-phosphate <=> L-Glutamate + D-Glucosamine 6-phosphate (R00768, EC 2.6.1.16). Catalysed by glutamine---fructose-6-phosphate transaminase (isomerizing): glmS (ACE1OA_14155), glmS (ACE1OA_22020).
  L-Glutamine => 5-Phosphoribosylamine. 5-Phosphoribosylamine + Diphosphate + L-Glutamate <=> L-Glutamine + 5-Phospho-alpha-D-ribose 1-diphosphate + H2O (R01072, EC 2.4.2.14). Catalysed by amidophosphoribosyltransferase: purF (ACE1OA_16445).
  L-Alanine <=> Pyruvate. L-Alanine + 2-Oxoglutarate <=> Pyruvate + L-Glutamate (R00258, EC 2.6.1.2). Catalysed by alanine-synthesizing transaminase: ACE1OA_26285.
  N6-(1,2-Dicarboxyethyl)-AMP => Fumarate. N6-(1,2-Dicarboxyethyl)-AMP <=> Fumarate + AMP (R01083, EC 4.3.2.2). Catalysed by adenylosuccinate lyase: purB (ACE1OA_29865).
  L-Aspartate => N-(L-Arginino)succinate. ATP + L-Citrulline + L-Aspartate <=> AMP + Diphosphate + N-(L-Arginino)succinate (R01954, EC 6.3.4.5). Catalysed by argininosuccinate synthase: ACE1OA_28465.
  N-(L-Arginino)succinate => Fumarate. N-(L-Arginino)succinate <=> Fumarate + L-Arginine (R01086, EC 4.3.2.1). Catalysed by argininosuccinate lyase: argH (ACE1OA_28470).
